Clostridium_sp__ASF356_SEED_model (gregmedlock/bagm), a genome-scale metabolic model of Clostridium sp. MD294: subsystems with one or two reactions
The model file names no subsystems; reactions are grouped by the subsystem or pathway that their identifiers have in BiGG, VMH, KEGG or MetaCyc, so a group may be only a fragment of its pathway.

1. Isochorismate pyruvate-hydrolase, EC 3.3.2.1
   H2O + Isochorismate => Pyruvate + 2,3-Dihydroxy-2,3-dihydrobenzoate  (cytosol_0)
   Genes: fig|97138.36.peg.710
Subsystem: Biosynthesis of siderophore group nonribosomal peptides

1. S ribosylhomocysteine lyase, EC 4.4.1.21
   S-Ribosylhomocysteine => Homocysteine + 4-5-dihydroxy-2-3-pentanedione  (cytosol_0)
   Genes: fig|97138.36.peg.1795
Subsystem: S-adenosyl-L-methionine cycle I

1. Guanosine aminohydrolase, EC 3.5.4.15
   H2O + H+ + Guanosine <=> NH3 + Xanthosine  (cytosol_0)
   Genes: fig|97138.36.peg.1585
Subsystem: superpathway of purines degradation in plants

1. 2-Hydroxy-6-oxo-octa-2,4-dienoate acylhydrolase, EC 3.7.1.-
   H2O + 2-Hydroxy-6-oxo-octa-2,4-dienoate <=> H+ + Propionate + Oxopent-4-enoate  (cytosol_0)
   Genes: fig|97138.36.peg.2192
Subsystem: Ethylbenzene degradation

1. diphosphate phosphohydrolase, EC 3.6.1.1
   H2O + PPi => 2 Phosphate + H+  (cytosol_0)
   Genes: fig|97138.36.peg.2635
Subsystem: (aminomethyl)phosphonate degradation

1. N D 1 carboxyethyl beta alanine NAD plus oxidoreductase beta alanine forming, EC 1.5.1.26
   H2O + NAD + beta-Alanopine <=> NADH + Pyruvate + H+ + beta-Alanine  (cytosol_0)
   Genes: fig|97138.36.peg.2480 or fig|97138.36.peg.1630
Subsystem: pyruvate fermentation to opines

1. L-Citrulline N5-carbamoyldihydrolase, EC 3.5.1.20
   H2O + 2 H+ + Citrulline <=> CO2 + NH3 + Ornithine  (cytosol_0)
   Genes: fig|97138.36.peg.63
Subsystem: L-proline biosynthesis II (from arginine)

1. UDP N acetyl D mannosamine N acetyl beta D glucosaminyldiphosphoundecaprenol beta 1 4 N acetylmannosaminyltransferase, EC 2.4.1.187
   UDP-N-acetyl-D-mannosamine + Undecaprenyl diphospho N-acetyl-glucosamine <=> UDP + N-Acetyl-beta-D-mannosaminyl-1,4-N-acetyl-D- glucosaminyldiphosphoundecaprenol  (cytosol_0)
   Genes: fig|97138.36.peg.1734
Subsystem: poly(ribitol phosphate) wall teichoic acid biosynthesis I (B. subtilis)

1. (5-Glutamyl)-peptide:amino-acid 5-glutamyltransferase, EC 2.3.2.2
   L-Glutamate + L-3-Cyanoalanine <=> H2O + gamma-Glutamyl-beta-cyanoalanine  (cytosol_0)
   Genes: fig|97138.36.peg.1855
2. (Z)-phenylacetaldehyde-oxime hydro-lyase, EC 4.99.1.7
   (Z)-Phenylacetaldehyde oxime <=> H2O + Benzyl cyanide  (cytosol_0)
   Genes: fig|97138.36.peg.1682
Subsystem: Cyanoamino acid metabolism

1. sucrose sucrose 1 beta D fructosyltransferase, EC 2.4.1.99
   2 Sucrose <=> D-Glucose + 1F-beta-D-Fructosylsucrose  (cytosol_0)
   Genes: fig|97138.36.peg.408
Subsystem: fructan biosynthesis

1. ATP 3 dephospho CoA 5 triphosphoribosyltransferase, EC 2.4.2.52, 2.7.8.25
   ATP + Dephospho-CoA <=> Adenine + 2'-(5''-triphosphoribosyl)-3'-dephospho-CoA  (cytosol_0)
   Genes: fig|97138.36.peg.1489
Subsystem: citrate lyase activation

1. rxn03762, EC 2.5.1.66
   L-Arginine + Glyceraldehyde3-phosphate <=> Phosphate + H+ + L-N2-(2-Carboxyethyl)arginine  (cytosol_0)
   Genes: fig|97138.36.peg.1362 or fig|97138.36.peg.733 or fig|97138.36.peg.85
Subsystem: Clavulanic acid biosynthesis

1. myo-Inositol:NAD+ 2-oxidoreductase, EC 1.1.1.18
   NAD + L-Inositol <=> NADH + H+ + 2-Inosose  (cytosol_0)
   Genes: fig|97138.36.peg.2743
2. dTTP:alpha-D-glucose-1-phosphate thymidylyltransferase, EC 2.7.7.24
   Glucose-1-phosphate + TTP <=> PPi + dTDPglucose  (cytosol_0)
   Genes: fig|97138.36.peg.1348
Subsystem: Streptomycin biosynthesis

1. rxn07261, EC 2.7.8.1
   CMP + 2 H+ + Plasmenylethanolamine <=> CDPethanolamine + 1-Alkenyl-2-acylglycerol  (cytosol_0)
   Genes: fig|97138.36.peg.683
2. CDPethanolamine 1 alkyl 2 acylglycerol ethanolaminephosphotransferase, EC 2.7.8.1
   CDPethanolamine + 1-Alkyl-2-acylglycerol <=> CMP + 2 H+ + 1-Alkyl-2-acylglycerophosphoethanolamine  (cytosol_0)
   Genes: fig|97138.36.peg.683
Subsystem: Ether lipid metabolism

1. rxn07622, EC 3.7.1.-
   H2O + Dihydrophloroglucinol <=> H+ + 3-Hydroxy-5-oxohexanoate  (cytosol_0)
   Genes: fig|97138.36.peg.2192
Subsystem: Aminobenzoate degradation

1. S Adenosyl L methionine 16 methoxy 2 3 dihydro 3 hydroxytabersonine N methyltransferase, EC 2.1.1.99
   S-Adenosyl-L-methionine + 16-Methoxy-2,3-dihydro-3-hydroxytabersonine <=> S-Adenosyl-homocysteine + H+ + Deacetoxyvindoline  (cytosol_0)
   Genes: fig|97138.36.peg.2603
Subsystem: Indole alkaloid biosynthesis

1. rxn06905, EC 3.7.1.-
   H2O + 6-Oxo-2-hydroxy-7-(4'-chlorophenyl)-3,8,8-trichloroocta-2E,4E,7E- trienoate <=> H+ + 2-(4'-Chlorophenyl)-3,3-dichloropropenoate + 2-Hydroxy-3-chloropenta-2,4-dienoate  (cytosol_0)
   Genes: fig|97138.36.peg.2192
Subsystem: DDT degradation

1. trans-3-Chloro-2-propene-1-ol:NAD+ oxidoreductase, EC 1.1.1.1
   NAD + trans-3-Chloro-2-propene-1-ol <=> NADH + H+ + 3-Chloroallyl aldehyde  (cytosol_0)
   Genes: fig|97138.36.peg.698 or fig|97138.36.peg.1975
2. cis-3-Chloro-2-propene-1-ol:NAD+ oxidoreductase, EC 1.1.1.1
   NAD + cis-3-Chloro-2-propene-1-ol <=> NADH + H+ + cis-3-Chloroallyl aldehyde  (cytosol_0)
   Genes: fig|97138.36.peg.698 or fig|97138.36.peg.1975
Subsystem: Chloroalkane and chloroalkene degradation

1. S Adenosyl L methionine 5 7 4 trihydroxyflavone 4 O methyltransferase, EC 2.1.1.75
   S-Adenosyl-L-methionine + Apigenin <=> S-Adenosyl-homocysteine + H+ + Acacetin  (cytosol_0)
   Genes: fig|97138.36.peg.1355
Subsystem: Flavone and flavonol biosynthesis

1. Acetoin racemase, EC 5.1.2.4
   ACTN <=> (S)-Acetoin  (cytosol_0)
   Genes: fig|97138.36.peg.919 or fig|97138.36.peg.588
Subsystem: Butanoate metabolism

1. Farnesyl diphosphate Isopentenyl diphosphate farnesyl cistransferase, EC 2.5.1.-
   Isopentenyldiphosphate + Farnesyldiphosphate => PPi + H+ + trans,trans,cis-Geranylgeranyl diphosphate  (cytosol_0)
   Genes: fig|97138.36.peg.2039
Subsystem: rubber biosynthesis

1. beta alanyl CoA ammonia lyase acryloyl CoA forming, EC 4.3.1.6
   beta-Alanyl-CoA <=> NH3 + Acrylyl-CoA  (cytosol_0)
   Genes: fig|97138.36.peg.1149
2. Pantoate beta alanine ligase AMP forming, EC 6.3.2.1
   ATP + beta-Alanine + Pantoate => PPi + AMP + 2 H+ + PAN  (cytosol_0)
   Genes: fig|97138.36.peg.2604
Subsystem: beta-Alanine metabolism

1. dimethylallyl-diphosphate:leachianone-G 2''-dimethylallyltransferase, EC 2.5.1.71
   DMAPP + Leachianone G <=> PPi + H+ + Sophoraflavanone G  (cytosol_0)
   Genes: fig|97138.36.peg.2362
Subsystem: sophoraflavanone G biosynthesis

1. primary_alcohol:NAD+ oxidoreductase, EC 1.1.1.1, 1.1.1.71
   NAD + 1-Alcohol <=> NADH + H+ + RCHO  (cytosol_0)
   Genes: fig|97138.36.peg.1975 or fig|97138.36.peg.698
Subsystem: Fatty Acid Degradation

1. Isocitrate:NAD+ oxidoreductase (decarboxylating), EC 1.1.1.286, 1.1.1.41
   NAD + Isocitrate => NADH + CO2 + 2-Oxoglutarate  (cytosol_0)
   Genes: fig|97138.36.peg.1125
2. acetyl CoA oxaloacetate C acetyltransferase thioester hydrolysing, EC 2.3.3.1, 2.3.3.16, 2.3.3.3
   H2O + Acetyl-CoA + Oxaloacetate => CoA + H+ + Citrate  (cytosol_0)
   Genes: fig|97138.36.peg.41
Subsystem: Citrate cycle (TCA cycle)

1. rxn03366, EC 1.2.1.-
   H2O + NADP + 5-(2'-Formylethyl)-4,6-dihydroxypicolinate <=> NADPH + 2 H+ + 5-(2'-Carboxyethyl)-4,6-dihydroxypicolinate  (cytosol_0)
   Genes: fig|97138.36.peg.1666
2. rxn03365, EC 1.2.1.-
   H2O + NAD + 5-(2'-Formylethyl)-4,6-dihydroxypicolinate <=> NADH + 2 H+ + 5-(2'-Carboxyethyl)-4,6-dihydroxypicolinate  (cytosol_0)
   Genes: fig|97138.36.peg.1666
Subsystem: Tryptophan metabolism

1. CTP:N-methylethanolamine-phosphate cytidylyltransferase, EC 2.7.7.57
   CTP + N-Methylethanolamine phosphate <=> PPi + CDP-N-methylethanolamine  (cytosol_0)
   Genes: fig|97138.36.peg.1093
Subsystem: superpathway of phospholipid biosynthesis II (plants)

1. S-adenosyl-L-methionine:uroporphyrinogen-III C-methyltransferase, EC 2.1.1.107
   S-Adenosyl-L-methionine + UroporphyrinogenIII <=> S-Adenosyl-homocysteine + H+ + Precorrin 1  (cytosol_0)
   Genes: fig|97138.36.peg.1016
2. S-adenosyl-L-methionine:precorrin-1 C-methyltransferase, EC 2.1.1.107
   S-Adenosyl-L-methionine + Precorrin 1 <=> S-Adenosyl-homocysteine + Precorrin 2  (cytosol_0)
   Genes: fig|97138.36.peg.1016
Subsystem: adenosylcobalamin biosynthesis II (aerobic)

1. alanine racemase, EC 5.1.1.1
   L-Alanine <=> D-Alanine  (cytosol_0)
   Genes: fig|97138.36.peg.1682
2. D-AlanineD-Alanine ligase (ADP-forming), EC 6.3.2.4
   ATP + 2 D-Alanine => H+ + Ala-Ala + ADP + Phosphate  (cytosol_0)
   Genes: unknown gene
Subsystem: D-Alanine metabolism

1. 2-Hydroxy-6-oxo-(2'-aminophenyl)-hexa-2,4-dienoate benzoylhydrolase, EC 3.7.1.-, 3.7.1.13
   H2O + 2-Hydroxy-6-oxo-(2'-aminophenyl)-hexa-2,4-dienoate <=> H+ + Anthranilate + Oxopent-4-enoate  (cytosol_0)
   Genes: fig|97138.36.peg.2192
Subsystem: Dioxin degradation

1. Penicillin hydrolase, EC 3.5.2.6
   H2O + Penam <=> H+ + Penicilloic acid  (cytosol_0)
   Genes: fig|97138.36.peg.368
Subsystem: Penicillin and cephalosporin biosynthesis

1. CTP:3-deoxy-D-manno-octulosonate cytidylyltransferase, EC 2.7.7.38
   CTP + KDO => PPi + H+ + CMP-KDO  (cytosol_0)
   Genes: fig|97138.36.peg.2040
Subsystem: Lipopolysaccharide biosynthesis

1. D-lactate dehydrogenase, EC 1.1.-.-, 1.1.2.4, 1.1.5.-
   D-Lactate + Ubiquinone-8 => Pyruvate + Ubiquinol-8  (cytosol_0)
   Genes: fig|97138.36.peg.1411
Subsystem: superpathway of methylglyoxal degradation

1. 2-Hydroxy-6-oxo-7-methylocta-2,4-dienoate acylhydrolase, EC 3.7.1.-
   H2O + 2-Hydroxy-6-oxo-7-methylocta-2,4-dienoate <=> H+ + Oxopent-4-enoate + Isobutyrate  (cytosol_0)
   Genes: fig|97138.36.peg.2192
2. 2-hydroxymuconic semi-aldehyde (m-xylene), EC 3.7.1.-
   Acetate + H+ + Oxopent-4-enoate <=> H2O + 2-Hydroxy-6-oxo-hept-2,4-dienoate  (cytosol_0)
   Genes: fig|97138.36.peg.2192
Subsystem: Xylene degradation

1. geranylgeranyl diphosphate isopentenyl diphosphate transtransferase, EC 2.5.1.81
   Isopentenyldiphosphate + Geranylgeranyl diphosphate => PPi + H+ + pendp  (cytosol_0)
   Genes: fig|97138.36.peg.102
Subsystem: ophiobolin F biosynthesis

1. Trichloroethanol:NAD+ oxidoreductase, EC 1.1.1.1
   NADH + H+ + Chloral hydrate <=> H2O + NAD + Trichloroethanol  (cytosol_0)
   Genes: fig|97138.36.peg.1975 or fig|97138.36.peg.698
Subsystem: Metabolism of xenobiotics by cytochrome P450

1. rxn07493, EC 2.7.7.-, 2.7.7.69
   Phosphate + H+ + GDP-L-galactose <=> GDP + L-Galactose 1-phosphate  (cytosol_0)
   Genes: fig|97138.36.peg.1153
Subsystem: Ascorbate and aldarate metabolism

1. CMP N acetylneuraminate alpha N acetylneuraminyl 2 3 beta D galactoside alpha 2 8 N acetylneuraminyltransferase, EC 2.4.99.8
   CMP-N-acetylneuraminate + GM3 <=> CMP + H+ + GD3  (cytosol_0)
   Genes: fig|97138.36.peg.2434
Subsystem: Glycosphingolipid biosynthesis - ganglio series

1. rxn04658, EC 1.2.1.-
   NADPH + H+ + N2-Acetyl-L-aminoadipyl-delta-phosphate => NADP + Phosphate + N2-Acetyl-L-aminoadipate semialdehyde  (cytosol_0)
   Genes: fig|97138.36.peg.1666
Subsystem: L-lysine biosynthesis V

1. 2E 6E farnesyl diphosphate lyase 3E 6E alpha farnesene forming, EC 4.2.3.46
   Farnesyldiphosphate <=> PPi + H+ + alpha-Farnesene  (cytosol_0)
   Genes: fig|97138.36.peg.2154
Subsystem: Sesquiterpenoid and triterpenoid biosynthesis

1. Glycerol:NAD+ oxidoreductase, EC 1.1.1.-, 1.1.1.1, 1.1.1.21
   NAD + Glycerol <=> NADH + H+ + D-Glyceraldehyde  (cytosol_0)
   Genes: fig|97138.36.peg.698 or fig|97138.36.peg.1975
Subsystem: Glycerolipid metabolism

1. 3,4-Dihydroxyphenylethyleneglycol:NAD+ oxidoreductase, EC 1.1.1.1
   NAD + 3,4-Dihydroxyphenylethyleneglycol <=> NADH + H+ + 3,4-Dihydroxymandelaldehyde  (cytosol_0)
   Genes: fig|97138.36.peg.1975 or fig|97138.36.peg.698
Subsystem: Tyrosine metabolism

1. ATP:Sedoheptulose 7-phosphate 1-phosphotransferase, EC 2.7.1.11
   ATP + Sedoheptulose7-phosphate <=> ADP + H+ + Sedoheptulose 1,7-bisphosphate  (cytosol_0)
   Genes: fig|97138.36.peg.917 or fig|97138.36.peg.1025
Subsystem: sedoheptulose bisphosphate bypass

1. geranyl-diphosphate diphosphate-lyase [(3R)-linalool-forming], EC 4.2.3.26
   H2O + Geranyldiphosphate <=> PPi + H+ + Linalool  (cytosol_0)
   Genes: fig|97138.36.peg.2517
Subsystem: Monoterpenoid biosynthesis

1. S adenosyl L methionine S adenosyl L methionine 3 amino 3 carboxypropyltransferase, EC 2.5.1.43
   3 S-Adenosyl-L-methionine <=> 4 H+ + 3 5-Methylthioadenosine + Nicotianamine  (cytosol_0)
   Genes: fig|97138.36.peg.1504
Subsystem: 2'-deoxymugineic acid phytosiderophore biosynthesis

1. Formate-hydrogen lyase
   Formate + H+ => CO2 + H2  (cytosol_0)
   Genes: unknown gene
Subsystem: mixed acid fermentation

1. 4 methyl 2 oxopentanoate NAD plus oxidoreductase CoA mehtylpropanoylating, EC 1.2.1.25
   NAD + CoA + 4MOP => CO2 + NADH + Isovaleryl-CoA  (cytosol_0)
   Genes: unknown gene
Subsystem: L-leucine degradation I

1. ketol-acid reductoisomerase (2-Acetolactate), EC 1.1.1.86
   H+ + 2-Aceto-2-hydroxybutanoate + NADPH => NADP + 2,3-Dihydroxy-3-methylvalerate  (cytosol_0)
   Genes: unknown gene
Subsystem: superpathway of branched chain amino acid biosynthesis

1. S 3 methyl 2 oxopentanoate NAD plus 2 oxidoreductase CoA methylbutanoylating, EC 1.2.1.-, 1.2.1.25
   CoA + NAD + 3MOP => NADH + 2-Methylbutyryl-CoA + CO2  (cytosol_0)
   Genes: unknown gene
Subsystem: L-isoleucine degradation I

1. UDPglucose:D-glucose-6-phosphate 1-alpha-D-glucosyltransferase, EC 2.4.1.15
   UDP + Trehalose 6-phosphate => D-glucose-6-phosphate + UDP-glucose  (cytosol_0)
   Genes: unknown gene
Subsystem: trehalose biosynthesis I

1. UDP N acetyl D glucosamine undecaprenyl phosphate N acetyl D glucosamine phosphotransferase, EC 2.7.8.33
   Undecaprenylphosphate + UDP-N-acetylglucosamine => UMP + Undecaprenyl diphospho N-acetyl-glucosamine  (cytosol_0)
   Genes: unknown gene
Subsystem: enterobacterial common antigen biosynthesis

1. Squalene synthase, EC 2.5.1.21
   H+ + 2 PPi + Supraene + NADP => 2 Farnesyldiphosphate + NADPH  (cytosol_0)
   Genes: unknown gene
Subsystem: superpathway of ergosterol biosynthesis I

1. reduced ferredoxin:dinitrogen oxidoreductase (ATP-hydrolysing), EC 1.18.6.1
   H2 + 16 ADP + 2 NH3 + 8 Oxidizedferredoxin + 16 Phosphate + 6 H+ => N2 + 8 Reducedferredoxin + 16 H2O + 16 ATP  (cytosol_0)
   Genes: unknown gene
Subsystem: Nitrogen metabolism

1. 1,4-dihydroxy-2-naphthoate octaprenyltransferase, EC 2.5.1.74
   1-4-Dihydroxy-2-naphthoate + Farnesylfarnesylgeraniol => PPi + CO2 + 2-Demethylmenaquinol 8  (cytosol_0)
   Genes: unknown gene
Subsystem: superpathway of chorismate metabolism